Pathway: Biosynthesis of amino acids - Leptospira biflexa serovar Patoc Patoc 1 (Paris)
KEGG pathway lbi01230
Organism: Leptospira biflexa serovar Patoc Patoc 1 (Paris) (Prokaryotes > Bacteria > Spirochaetota > Leptospira)
Projected from a reference pathway through KEGG orthologs, so not all of it need apply to this organism.
Class: Pathway map

[Valine/isoleucine biosynthesis, pyruvate => valine / 2-oxobutanoate => isoleucine (module M00019, complete in this genome)]
1) Pyruvate => (S)-2-Acetolactate. (S)-2-Acetolactate + CO2 <=> 2 Pyruvate (R00226, EC 2.2.1.6). Catalysed by acetolactate synthase I/II/III large subunit: ilvI (LEPBI_I0605), ilvB1 (LEPBI_I0792), ilvB2 (LEPBI_I2362); acetolactate synthase I/III small subunit: ilvH (LEPBI_I2361).
2) (S)-2-Acetolactate <=> 3-Hydroxy-3-methyl-2-oxobutanoic acid (R05071, EC 1.1.1.86). Catalysed by ketol-acid reductoisomerase: ilvC (LEPBI_I0708).
3) 3-Hydroxy-3-methyl-2-oxobutanoic acid => (R)-2,3-Dihydroxy-3-methylbutanoate. (R)-2,3-Dihydroxy-3-methylbutanoate + NADP+ <=> 3-Hydroxy-3-methyl-2-oxobutanoic acid + NADPH + H+ (R04440, EC 1.1.1.86). Catalysed by ketol-acid reductoisomerase: ilvC.
Alternative to steps 2-3: (S)-2-Acetolactate => (R)-2,3-Dihydroxy-3-methylbutanoate. (R)-2,3-Dihydroxy-3-methylbutanoate + NADP+ <=> (S)-2-Acetolactate + NADPH + H+ (R04439, EC 1.1.1.86). Catalysed by ketol-acid reductoisomerase: ilvC.
4) (R)-2,3-Dihydroxy-3-methylbutanoate => 3-Methyl-2-oxobutanoic acid. (R)-2,3-Dihydroxy-3-methylbutanoate <=> 3-Methyl-2-oxobutanoic acid + H2O (R04441, EC 4.2.1.9). Catalysed by dihydroxy-acid dehydratase: ilvD (LEPBI_I3352).
5) 3-Methyl-2-oxobutanoic acid <=> L-Valine. L-Valine + 2-Oxoglutarate <=> 3-Methyl-2-oxobutanoic acid + L-Glutamate (R01214, EC 2.6.1.42). Catalysed by branched-chain amino acid aminotransferase: ilvE (LEPBI_I3478).
6) New starting compound: 2-Oxobutanoate => (S)-2-Aceto-2-hydroxybutanoate. Pyruvate + 2-Oxobutanoate <=> (S)-2-Aceto-2-hydroxybutanoate + CO2 (R08648, EC 2.2.1.6). Catalysed by acetolactate synthase I/II/III large subunit: ilvI, ilvB1, ilvB2; acetolactate synthase I/III small subunit: ilvH.
7) (S)-2-Aceto-2-hydroxybutanoate <=> (R)-3-Hydroxy-3-methyl-2-oxopentanoate (R05069, EC 1.1.1.86). Catalysed by ketol-acid reductoisomerase: ilvC.
8) (R)-3-Hydroxy-3-methyl-2-oxopentanoate => (R)-2,3-Dihydroxy-3-methylpentanoate. (R)-2,3-Dihydroxy-3-methylpentanoate + NADP+ <=> (R)-3-Hydroxy-3-methyl-2-oxopentanoate + NADPH + H+ (R05068, EC 1.1.1.86). Catalysed by ketol-acid reductoisomerase: ilvC.
9) (R)-2,3-Dihydroxy-3-methylpentanoate => (S)-3-Methyl-2-oxopentanoic acid. (R)-2,3-Dihydroxy-3-methylpentanoate <=> (S)-3-Methyl-2-oxopentanoic acid + H2O (R05070, EC 4.2.1.9). Catalysed by dihydroxy-acid dehydratase: ilvD.
10) (S)-3-Methyl-2-oxopentanoic acid <=> L-Isoleucine. L-Isoleucine + 2-Oxoglutarate <=> (S)-3-Methyl-2-oxopentanoic acid + L-Glutamate (R02199, EC 2.6.1.42). Catalysed by branched-chain amino acid aminotransferase: ilvE.

[Lysine biosynthesis, DAP aminotransferase pathway, aspartate => lysine (module M00527, complete in this genome)]
1) L-Aspartate => 4-Phospho-L-aspartate. ATP + L-Aspartate <=> ADP + 4-Phospho-L-aspartate (R00480, EC 2.7.2.4). Catalysed by aspartate kinase: lysC (LEPBI_I0187).
2) 4-Phospho-L-aspartate => L-Aspartate 4-semialdehyde. L-Aspartate 4-semialdehyde + Orthophosphate + NADP+ <=> 4-Phospho-L-aspartate + NADPH + H+ (R02291, EC 1.2.1.11). Catalysed by aspartate-semialdehyde dehydrogenase: asd (LEPBI_II0275).
3) L-Aspartate 4-semialdehyde => (2S,4S)-4-Hydroxy-2,3,4,5-tetrahydrodipicolinate. L-Aspartate 4-semialdehyde + Pyruvate <=> (2S,4S)-4-Hydroxy-2,3,4,5-tetrahydrodipicolinate + H2O (R10147, EC 4.3.3.7). Catalysed by 4-hydroxy-tetrahydrodipicolinate synthase: dapA (LEPBI_I0733).
4) (2S,4S)-4-Hydroxy-2,3,4,5-tetrahydrodipicolinate => 2,3,4,5-Tetrahydrodipicolinate. 2,3,4,5-Tetrahydrodipicolinate + NAD+ + H2O <=> (2S,4S)-4-Hydroxy-2,3,4,5-tetrahydrodipicolinate + NADH + H+ (R04198, EC 1.17.1.8). Catalysed by 4-hydroxy-tetrahydrodipicolinate reductase: dapB (LEPBI_I0734). Alternatively: 2,3,4,5-Tetrahydrodipicolinate + NADP+ + H2O <=> (2S,4S)-4-Hydroxy-2,3,4,5-tetrahydrodipicolinate + NADPH + H+ (R04199, EC 1.17.1.8). Catalysed by 4-hydroxy-tetrahydrodipicolinate reductase: dapB.
5) 2,3,4,5-Tetrahydrodipicolinate => LL-2,6-Diaminoheptanedioate. LL-2,6-Diaminoheptanedioate + 2-Oxoglutarate <=> 2,3,4,5-Tetrahydrodipicolinate + L-Glutamate + H2O (R07613, EC 2.6.1.83). Catalysed by LL-diaminopimelate aminotransferase: LEPBI_I1028.
6) LL-2,6-Diaminoheptanedioate <=> meso-2,6-Diaminoheptanedioate (R02735, EC 5.1.1.7). Catalysed by diaminopimelate epimerase: dapF (LEPBI_I0585).
7) meso-2,6-Diaminoheptanedioate => L-Lysine. meso-2,6-Diaminoheptanedioate <=> L-Lysine + CO2 (R00451, EC 4.1.1.20). Catalysed by diaminopimelate decarboxylase: lysA (LEPBI_I1434).

[Tryptophan biosynthesis, chorismate => tryptophan (module M00023, complete in this genome)]
1) Chorismate => Anthranilate. Chorismate + Ammonia <=> Anthranilate + Pyruvate + H2O (R00985, EC 4.1.3.27). Catalysed by anthranilate synthase component I: trpE (LEPBI_I0028); anthranilate synthase component II: trpG1 (LEPBI_I0029), trpG2 (LEPBI_I0058). Alternatively: Chorismate + L-Glutamine <=> Anthranilate + Pyruvate + L-Glutamate (R00986, EC 4.1.3.27). Catalysed by anthranilate synthase component I: trpE; anthranilate synthase component II: trpG1, trpG2.
2) Anthranilate => N-(5-Phospho-D-ribosyl)anthranilate. N-(5-Phospho-D-ribosyl)anthranilate + Diphosphate <=> Anthranilate + 5-Phospho-alpha-D-ribose 1-diphosphate (R01073, EC 2.4.2.18). Catalysed by anthranilate phosphoribosyltransferase: trpD (LEPBI_I1398).
3) N-(5-Phospho-D-ribosyl)anthranilate <=> 1-(2-Carboxyphenylamino)-1-deoxy-D-ribulose 5-phosphate (R03509, EC 5.3.1.24). Catalysed by phosphoribosylanthranilate isomerase: trpF (LEPBI_I0834).
4) 1-(2-Carboxyphenylamino)-1-deoxy-D-ribulose 5-phosphate => Indoleglycerol phosphate. 1-(2-Carboxyphenylamino)-1-deoxy-D-ribulose 5-phosphate <=> Indoleglycerol phosphate + CO2 + H2O (R03508, EC 4.1.1.48). Catalysed by indole-3-glycerol phosphate synthase: trpC (LEPBI_I1198).
5) Indoleglycerol phosphate => L-Tryptophan. L-Serine + Indoleglycerol phosphate <=> L-Tryptophan + D-Glyceraldehyde 3-phosphate + H2O (R02722, EC 4.2.1.20). Catalysed by tryptophan synthase alpha chain: trpA (LEPBI_I2607); tryptophan synthase beta chain: trpB (LEPBI_I2608).

[Glycolysis, core module involving three-carbon compounds (module M00002, complete in this genome)]
1) Glycerone phosphate <=> D-Glyceraldehyde 3-phosphate. D-Glyceraldehyde 3-phosphate <=> Glycerone phosphate (R01015, EC 5.3.1.1). Catalysed by triosephosphate isomerase (TIM): tpiA (LEPBI_I2082).
2) D-Glyceraldehyde 3-phosphate <=> 3-Phospho-D-glyceroyl phosphate. D-Glyceraldehyde 3-phosphate + Orthophosphate + NAD+ <=> 3-Phospho-D-glyceroyl phosphate + NADH + H+ (R01061, EC 1.2.1.12). Catalysed by glyceraldehyde 3-phosphate dehydrogenase (phosphorylating): gap (LEPBI_I2080).
3) 3-Phospho-D-glyceroyl phosphate <=> 3-Phospho-D-glycerate. ATP + 3-Phospho-D-glycerate <=> ADP + 3-Phospho-D-glyceroyl phosphate (R01512, EC 2.7.2.3). Catalysed by phosphoglycerate kinase: pgk (LEPBI_I2081).
4) 3-Phospho-D-glycerate <=> 2-Phospho-D-glycerate. 2-Phospho-D-glycerate <=> 3-Phospho-D-glycerate (R01518, EC 5.4.2.12). Catalysed by 2,3-bisphosphoglycerate-independent phosphoglycerate mutase: gpmI (LEPBI_I0498).
5) 2-Phospho-D-glycerate <=> Phosphoenolpyruvate. 2-Phospho-D-glycerate <=> Phosphoenolpyruvate + H2O (R00658, EC 4.2.1.11). Catalysed by enolase 1/2/3: eno (LEPBI_I1704).
6) Phosphoenolpyruvate => Pyruvate. ATP + Pyruvate <=> ADP + Phosphoenolpyruvate (R00200, EC 2.7.1.40). Catalysed by pyruvate kinase: pykF (LEPBI_I0764), pykF (LEPBI_II0273).

[Threonine biosynthesis, aspartate => homoserine => threonine (module M00018, complete in this genome)]
1) L-Aspartate => 4-Phospho-L-aspartate. Reaction R00480 (lysC), as in step 1 of module M00527.
2) 4-Phospho-L-aspartate => L-Aspartate 4-semialdehyde. Reaction R02291 (asd), as in step 2 of module M00527.
3) L-Aspartate 4-semialdehyde => L-Homoserine. L-Homoserine + NAD+ <=> L-Aspartate 4-semialdehyde + NADH + H+ (R01773, EC 1.1.1.3). Catalysed by homoserine dehydrogenase: hom (LEPBI_I0064). Alternatively: L-Homoserine + NADP+ <=> L-Aspartate 4-semialdehyde + NADPH + H+ (R01775, EC 1.1.1.3). Catalysed by homoserine dehydrogenase: hom.
4) L-Homoserine => O-Phospho-L-homoserine. ATP + L-Homoserine <=> ADP + O-Phospho-L-homoserine (R01771, EC 2.7.1.39). Catalysed by homoserine kinase: thrB (LEPBI_I1140).
5) O-Phospho-L-homoserine => L-Threonine. O-Phospho-L-homoserine + H2O <=> L-Threonine + Orthophosphate (R01466, EC 4.2.3.1). Catalysed by threonine synthase: thrC (LEPBI_I0259).

[Ornithine biosynthesis, glutamate => ornithine (module M00028, complete in this genome)]
1) L-Glutamate => N-Acetyl-L-glutamate. Acetyl-CoA + L-Glutamate <=> CoA + N-Acetyl-L-glutamate (R00259, EC 2.3.1.1). Catalysed by amino-acid N-acetyltransferase: LEPBI_I0042; glutamate N-acetyltransferase / amino-acid N-acetyltransferase: argJ (LEPBI_I3228); bifunctional N-acetylglutamate synthase/kinase: LEPBI_I1793.
2) N-Acetyl-L-glutamate => N-Acetyl-L-glutamate 5-phosphate. ATP + N-Acetyl-L-glutamate <=> ADP + N-Acetyl-L-glutamate 5-phosphate (R02649, EC 2.7.2.8). Catalysed by acetylglutamate kinase: argB (LEPBI_II0170); bifunctional N-acetylglutamate synthase/kinase: LEPBI_I1793.
3) N-Acetyl-L-glutamate 5-phosphate => N-Acetyl-L-glutamate 5-semialdehyde. N-Acetyl-L-glutamate 5-semialdehyde + Orthophosphate + NADP+ <=> N-Acetyl-L-glutamate 5-phosphate + NADPH + H+ (R03443, EC 1.2.1.38). Catalysed by N-acetyl-gamma-glutamyl-phosphate reductase: argC (LEPBI_I1483).
4) N-Acetyl-L-glutamate 5-semialdehyde => N-Acetylornithine. N-Acetylornithine + 2-Oxoglutarate <=> N-Acetyl-L-glutamate 5-semialdehyde + L-Glutamate (R02283, EC 2.6.1.11). Catalysed by acetylornithine/N-succinyldiaminopimelate aminotransferase: argD (LEPBI_I2316).
5) N-Acetylornithine => L-Ornithine. N-Acetylornithine + L-Glutamate <=> L-Ornithine + N-Acetyl-L-glutamate (R02282, EC 2.3.1.35). Catalysed by glutamate N-acetyltransferase / amino-acid N-acetyltransferase: argJ.

[Pentose phosphate pathway, non-oxidative phase, fructose-6P => ribose-5P (module M00007, complete in this genome)]
1) D-Fructose 6-phosphate + D-Glyceraldehyde 3-phosphate <=> D-Erythrose 4-phosphate + D-Xylulose 5-phosphate (R01067, EC 2.2.1.1). Catalysed by transketolase: LEPBI_I0644, LEPBI_I2967.
2) D-Erythrose 4-phosphate + D-Fructose 6-phosphate <=> Sedoheptulose 7-phosphate + D-Glyceraldehyde 3-phosphate. Sedoheptulose 7-phosphate + D-Glyceraldehyde 3-phosphate <=> D-Erythrose 4-phosphate + D-Fructose 6-phosphate (R08575, EC 2.2.1.2). Catalysed by transaldolase: LEPBI_I1466.
3) Sedoheptulose 7-phosphate + D-Glyceraldehyde 3-phosphate <=> D-Ribose 5-phosphate + D-Xylulose 5-phosphate (R01641, EC 2.2.1.1). Catalysed by transketolase: LEPBI_I0644, LEPBI_I2967.
4) D-Xylulose 5-phosphate <=> D-Ribulose 5-phosphate. D-Ribulose 5-phosphate <=> D-Xylulose 5-phosphate (R01529, EC 5.1.3.1). Catalysed by ribulose-phosphate 3-epimerase: rpe (LEPBI_I1659).
5) D-Ribulose 5-phosphate <=> D-Ribose 5-phosphate. D-Ribose 5-phosphate <=> D-Ribulose 5-phosphate (R01056, EC 5.3.1.6). Catalysed by ribose 5-phosphate isomerase B: rpiB (LEPBI_I2368).

[Isoleucine biosynthesis, pyruvate => 2-oxobutanoate (module M00535, complete in this genome)]
1) Pyruvate => (R)-2-Methylmalate. Acetyl-CoA + Pyruvate + H2O <=> (R)-2-Methylmalate + CoA (R07399, EC 2.3.3.21). Catalysed by (R)-citramalate synthase: leuA1 (LEPBI_I1291).
2) (R)-2-Methylmalate => 2-Methylmaleate. (R)-2-Methylmalate <=> 2-Methylmaleate + H2O (R03896, EC 4.2.1.35). Catalysed by 3-isopropylmalate/(R)-2-methylmalate dehydratase large subunit: leuC1 (LEPBI_I1229), leuC2 (LEPBI_I1625); 3-isopropylmalate/(R)-2-methylmalate dehydratase small subunit: leuD1 (LEPBI_I1230), leuD2 (LEPBI_I1626).
3) 2-Methylmaleate => D-erythro-3-Methylmalate. 2-Methylmaleate + H2O <=> D-erythro-3-Methylmalate (R03898, EC 4.2.1.35). Catalysed by 3-isopropylmalate/(R)-2-methylmalate dehydratase large subunit: leuC1, leuC2; 3-isopropylmalate/(R)-2-methylmalate dehydratase small subunit: leuD1, leuD2.
4) D-erythro-3-Methylmalate => 2-Oxobutanoate. 2-Oxobutanoate + CO2 + NADH + H+ <=> D-erythro-3-Methylmalate + NAD+ (R00994, EC 1.1.1.85). Catalysed by 3-isopropylmalate dehydrogenase: leuB (LEPBI_I2317).

[Serine biosynthesis, glycerate-3P => serine (module M00020, complete in this genome)]
1) 3-Phospho-D-glycerate <=> 3-Phosphonooxypyruvate. 3-Phospho-D-glycerate + NAD+ <=> 3-Phosphonooxypyruvate + NADH + H+ (R01513, EC 1.1.1.95). Catalysed by D-3-phosphoglycerate dehydrogenase / 2-oxoglutarate reductase: serA2 (LEPBI_I1899), serA1 (LEPBI_I2005).
2) 3-Phosphonooxypyruvate <=> O-Phospho-L-serine. O-Phospho-L-serine + 2-Oxoglutarate <=> 3-Phosphonooxypyruvate + L-Glutamate (R04173, EC 2.6.1.52). Catalysed by phosphoserine aminotransferase: serC (LEPBI_I2366).
3) O-Phospho-L-serine => L-Serine. O-Phospho-L-serine + H2O <=> L-Serine + Orthophosphate (R00582, EC 3.1.3.3). Catalysed by phosphoserine phosphatase: serB (LEPBI_I0832).

[Citrate cycle, first carbon oxidation, oxaloacetate => 2-oxoglutarate (module M00010, complete in this genome)]
1) Oxaloacetate + Acetyl-CoA => Citrate. Citrate + CoA <=> Acetyl-CoA + H2O + Oxaloacetate (R00351, EC 2.3.3.1). Catalysed by citrate synthase: gltA (LEPBI_I1043), gltA2 (LEPBI_I2691).
2) Citrate => Isocitrate. Citrate <=> cis-Aconitate + H2O (R01325, EC 4.2.1.3). Catalysed by aconitate hydratase A / 2-methylisocitrate dehydratase: acnA (LEPBI_II0249). Then: Isocitrate <=> cis-Aconitate + H2O (R01900, EC 4.2.1.3). Catalysed by aconitate hydratase A / 2-methylisocitrate dehydratase: acnA. Alternatively: Citrate <=> Isocitrate (R01324, EC 4.2.1.3). Catalysed by aconitate hydratase A / 2-methylisocitrate dehydratase: acnA.
3) Isocitrate => 2-Oxoglutarate. Isocitrate + NADP+ <=> Oxalosuccinate + NADPH + H+ (R01899, EC 1.1.1.42). Catalysed by isocitrate dehydrogenase: icd (LEPBI_I2891). Then: Oxalosuccinate <=> 2-Oxoglutarate + CO2 (R00268, EC 1.1.1.42). Catalysed by isocitrate dehydrogenase: icd. Alternatively: Isocitrate + NADP+ <=> 2-Oxoglutarate + CO2 + NADPH + H+ (R00267, EC 1.1.1.42). Catalysed by isocitrate dehydrogenase: icd.

[Proline biosynthesis, glutamate => proline (module M00015, complete in this genome)]
1) L-Glutamate => L-Glutamyl 5-phosphate. ATP + L-Glutamate <=> ADP + L-Glutamyl 5-phosphate (R00239, EC 2.7.2.11). Catalysed by glutamate 5-kinase: proB (LEPBI_I1777).
2) L-Glutamyl 5-phosphate => L-Glutamate 5-semialdehyde. L-Glutamate 5-semialdehyde + Orthophosphate + NADP+ <=> L-Glutamyl 5-phosphate + NADPH + H+ (R03313, EC 1.2.1.41). Catalysed by glutamate-5-semialdehyde dehydrogenase: proA (LEPBI_I1778).
3) L-Glutamate 5-semialdehyde => (S)-1-Pyrroline-5-carboxylate. L-Glutamate 5-semialdehyde <=> (S)-1-Pyrroline-5-carboxylate + H2O (R03314). Non-enzymatic.
4) (S)-1-Pyrroline-5-carboxylate => L-Proline. L-Proline + NADP+ <=> (S)-1-Pyrroline-5-carboxylate + NADPH + H+ (R01251, EC 1.5.1.2). Catalysed by pyrroline-5-carboxylate reductase: proC (LEPBI_I1336).

[Arginine biosynthesis, ornithine => arginine (module M00844, complete in this genome)]
1) Carbamoyl phosphate + L-Ornithine => L-Citrulline. Carbamoyl phosphate + L-Ornithine <=> Orthophosphate + L-Citrulline (R01398, EC 2.1.3.3). Catalysed by ornithine carbamoyltransferase: argF (LEPBI_I2432).
2) L-Citrulline + L-Aspartate => N-(L-Arginino)succinate. ATP + L-Citrulline + L-Aspartate <=> AMP + Diphosphate + N-(L-Arginino)succinate (R01954, EC 6.3.4.5). Catalysed by argininosuccinate synthase: argG (LEPBI_I0087).
3) N-(L-Arginino)succinate => L-Arginine + Fumarate. N-(L-Arginino)succinate <=> Fumarate + L-Arginine (R01086, EC 4.3.2.1). Catalysed by argininosuccinate lyase: argH (LEPBI_I1606).

[Cysteine biosynthesis, serine => cysteine (module M00021, complete in this genome)]
1) L-Serine => O-Acetyl-L-serine. L-Serine + Acetyl-CoA <=> O-Acetyl-L-serine + CoA (R00586, EC 2.3.1.30). Catalysed by serine O-acetyltransferase: cysE (LEPBI_I0033).
2) O-Acetyl-L-serine + Hydrogen sulfide => L-Cysteine. O-Acetyl-L-serine + Hydrogen sulfide <=> L-Cysteine + Acetate (R00897, EC 2.5.1.47). Catalysed by cysteine synthase: cysK1 (LEPBI_I1162), cysM (LEPBI_I1628), cysK2 (LEPBI_I3089).

[Histidine biosynthesis, PRPP => histidine (module M00026, partly present)]
1) 5-Phospho-alpha-D-ribose 1-diphosphate => 1-(5-Phospho-D-ribosyl)-ATP. 1-(5-Phospho-D-ribosyl)-ATP + Diphosphate <=> ATP + 5-Phospho-alpha-D-ribose 1-diphosphate (R01071, EC 2.4.2.17). Catalysed by ATP phosphoribosyltransferase: hisG (LEPBI_I2593); ATP phosphoribosyltransferase regulatory subunit: LEPBI_I1935.
2) 1-(5-Phospho-D-ribosyl)-ATP => Phosphoribosyl-AMP. 1-(5-Phospho-D-ribosyl)-ATP + H2O <=> Phosphoribosyl-AMP + Diphosphate (R04035, EC 3.6.1.31). Catalysed by phosphoribosyl-ATP pyrophosphohydrolase: hisE (LEPBI_I0939).
3) Phosphoribosyl-AMP => 5-(5-Phospho-D-ribosylaminoformimino)-1-(5-phosphoribosyl)-imidazole-4-carboxamide. Phosphoribosyl-AMP + H2O <=> 5-(5-Phospho-D-ribosylaminoformimino)-1-(5-phosphoribosyl)-imidazole-4-carboxamide (R04037, EC 3.5.4.19). Catalysed by phosphoribosyl-AMP cyclohydrolase: LEPBI_I3305.
4) 5-(5-Phospho-D-ribosylaminoformimino)-1-(5-phosphoribosyl)-imidazole-4-carboxamide <=> N-(5'-Phospho-D-1'-ribulosylformimino)-5-amino-1-(5''-phospho-D-ribosyl)-4-imidazolecarboxamide (R04640, EC 5.3.1.16). Catalysed by phosphoribosylformimino-5-aminoimidazole carboxamide ribotide isomerase: hisA (LEPBI_I0876).
5) N-(5'-Phospho-D-1'-ribulosylformimino)-5-amino-1-(5''-phospho-D-ribosyl)-4-imidazolecarboxamide => D-erythro-1-(Imidazol-4-yl)glycerol 3-phosphate. N-(5'-Phospho-D-1'-ribulosylformimino)-5-amino-1-(5''-phospho-D-ribosyl)-4-imidazolecarboxamide + L-Glutamine <=> D-erythro-1-(Imidazol-4-yl)glycerol 3-phosphate + 1-(5'-Phosphoribosyl)-5-amino-4-imidazolecarboxamide + L-Glutamate (R04558, EC 4.3.2.10). Catalysed by imidazole glycerol-phosphate synthase subunit HisF: hisF (LEPBI_I1729); imidazole glycerol-phosphate synthase subunit HisH: hisH (LEPBI_I0875).
6) D-erythro-1-(Imidazol-4-yl)glycerol 3-phosphate => 3-(Imidazol-4-yl)-2-oxopropyl phosphate. D-erythro-1-(Imidazol-4-yl)glycerol 3-phosphate <=> 3-(Imidazol-4-yl)-2-oxopropyl phosphate + H2O (R03457, EC 4.2.1.19). Catalysed by imidazoleglycerol-phosphate dehydratase: hisB (LEPBI_I0874).
7) 3-(Imidazol-4-yl)-2-oxopropyl phosphate => L-Histidinol phosphate. L-Histidinol phosphate + 2-Oxoglutarate <=> 3-(Imidazol-4-yl)-2-oxopropyl phosphate + L-Glutamate (R03243, EC 2.6.1.9). Catalysed by histidinol-phosphate aminotransferase: hisC (LEPBI_I1846).
8) L-Histidinol phosphate => L-Histidinol. Reaction R03013. No gene is listed for this step.
9) L-Histidinol => L-Histidinal. L-Histidinol + NAD+ <=> L-Histidinal + NADH + H+ (R03012, EC 1.1.1.23). Catalysed by histidinol dehydrogenase: hisD (LEPBI_I1825).
10) L-Histidinal => L-Histidine. L-Histidinal + H2O + NAD+ <=> L-Histidine + NADH + H+ (R01163, EC 1.1.1.23). Catalysed by histidinol dehydrogenase: hisD.

[Methionine biosynthesis, aspartate => homoserine => methionine (module M00017, partly present)]
1) L-Aspartate => 4-Phospho-L-aspartate. Reaction R00480 (lysC), as in step 1 of module M00527.
2) 4-Phospho-L-aspartate => L-Aspartate 4-semialdehyde. Reaction R02291 (asd), as in step 2 of module M00527.
3) L-Aspartate 4-semialdehyde => L-Homoserine. Reaction R01773 (hom), as in step 3 of module M00018. Alternatively: Reaction R01775 (hom), as in step 3 of module M00018.
4) L-Homoserine => O-Succinyl-L-homoserine. Succinyl-CoA + L-Homoserine <=> CoA + O-Succinyl-L-homoserine (R01777, EC 2.3.1.46). Catalysed by homoserine O-acetyltransferase/O-succinyltransferase: metX (LEPBI_I1592).
5) O-Succinyl-L-homoserine => L-Cystathionine. Reaction R03260. No gene is listed for this step.
6) From the product of step 3: L-Homoserine => O-Phospho-L-homoserine. Reaction R01771 (thrB), as in step 4 of module M00018.
7) O-Phospho-L-homoserine => L-Cystathionine. Reaction R13363. No gene is listed for this step.
8) L-Cystathionine => L-Homocysteine. Reaction R01286. No gene is listed for this step.
9) L-Homocysteine => L-Methionine. 5-Methyltetrahydrofolate + L-Homocysteine <=> Tetrahydrofolate + L-Methionine (R00946, EC 2.1.1.13). Catalysed by 5-methyltetrahydrofolate--homocysteine methyltransferase: metH (LEPBI_II0183).

[Shikimate pathway, phosphoenolpyruvate + erythrose-4P => chorismate (module M00022, partly present)]
1) Phosphoenolpyruvate + D-Erythrose 4-phosphate => 2-Dehydro-3-deoxy-D-arabino-heptonate 7-phosphate. Phosphoenolpyruvate + D-Erythrose 4-phosphate + H2O <=> 2-Dehydro-3-deoxy-D-arabino-heptonate 7-phosphate + Orthophosphate (R01826, EC 2.5.1.54). Catalysed by 3-deoxy-7-phosphoheptulonate synthase: aroH (LEPBI_I0272).
2) 2-Dehydro-3-deoxy-D-arabino-heptonate 7-phosphate => 3-Dehydroquinate. 2-Dehydro-3-deoxy-D-arabino-heptonate 7-phosphate <=> 3-Dehydroquinate + Orthophosphate (R03083, EC 4.2.3.4). Catalysed by 3-dehydroquinate synthase: aroB2 (LEPBI_I2582).
3) 3-Dehydroquinate => 3-Dehydroshikimate. 3-Dehydroquinate <=> 3-Dehydroshikimate + H2O (R03084, EC 4.2.1.10). Catalysed by 3-dehydroquinate dehydratase I: aroD (LEPBI_I3412).
4) 3-Dehydroshikimate => Shikimate. Reaction R02413. No gene is listed for this step.
5) Shikimate => Shikimate 3-phosphate. ATP + Shikimate <=> ADP + Shikimate 3-phosphate (R02412, EC 2.7.1.71). Catalysed by shikimate kinase: aroK (LEPBI_II0072).
6) Shikimate 3-phosphate => 5-O-(1-Carboxyvinyl)-3-phosphoshikimate. Phosphoenolpyruvate + Shikimate 3-phosphate <=> Orthophosphate + 5-O-(1-Carboxyvinyl)-3-phosphoshikimate (R03460, EC 2.5.1.19). Catalysed by 3-phosphoshikimate 1-carboxyvinyltransferase: aroA (LEPBI_I2598).
7) 5-O-(1-Carboxyvinyl)-3-phosphoshikimate => Chorismate. 5-O-(1-Carboxyvinyl)-3-phosphoshikimate <=> Chorismate + Orthophosphate (R01714, EC 4.2.3.5). Catalysed by chorismate synthase: aroC (LEPBI_I3408).

[Tyrosine biosynthesis, chorismate => HPP => tyrosine (module M00025, partly present)]
1) Chorismate <=> Prephenate (R01715, EC 5.4.99.5). Catalysed by chorismate mutase / prephenate dehydratase: pheA (LEPBI_I2387).
2) Prephenate => 3-(4-Hydroxyphenyl)pyruvate. Prephenate + NAD+ <=> 3-(4-Hydroxyphenyl)pyruvate + CO2 + NADH + H+ (R01728, EC 1.3.1.12). Catalysed by prephenate dehydrogenase: tyrA (LEPBI_I2386).
3) 3-(4-Hydroxyphenyl)pyruvate => L-Tyrosine. L-Tyrosine + 2-Oxoglutarate <=> 3-(4-Hydroxyphenyl)pyruvate + L-Glutamate (R00734, EC 2.6.1.1, 2.6.1.9). Catalysed by aspartate aminotransferase: aatA (LEPBI_I2543); histidinol-phosphate aminotransferase: hisC.

[Further reactions]
N-Succinyl-2-L-amino-6-oxoheptanedioate => N-Succinyl-LL-2,6-diaminoheptanedioate. N-Succinyl-LL-2,6-diaminoheptanedioate + 2-Oxoglutarate <=> N-Succinyl-2-L-amino-6-oxoheptanedioate + L-Glutamate (R04475, EC 2.6.1.17). Catalysed by acetylornithine/N-succinyldiaminopimelate aminotransferase: argD.
L-Threonine => 2-Oxobutanoate. L-Threonine <=> 2-Oxobutanoate + Ammonia (R00996, EC 4.3.1.19). Catalysed by threonine dehydratase: ilvA (LEPBI_I1590).
L-Methionine => S-Adenosyl-L-methionine. Orthophosphate + Diphosphate + S-Adenosyl-L-methionine <=> ATP + L-Methionine + H2O (R00177, EC 2.5.1.6). Catalysed by S-adenosylmethionine synthetase: metK (LEPBI_I2968).
D-Fructose 6-phosphate <=> D-Fructose 1,6-bisphosphate. ATP + D-Fructose 6-phosphate <=> ADP + D-Fructose 1,6-bisphosphate (R00756, EC 2.7.1.11). Catalysed by 6-phosphofructokinase 1: LEPBI_II0179.
D-Fructose 1,6-bisphosphate <=> D-Glyceraldehyde 3-phosphate. D-Fructose 1,6-bisphosphate <=> Glycerone phosphate + D-Glyceraldehyde 3-phosphate (R01068, EC 4.1.2.13). Catalysed by fructose-bisphosphate aldolase, class I: fbaB (LEPBI_I1424).
Prephenate => Phenylpyruvate. Prephenate <=> Phenylpyruvate + H2O + CO2 (R01373, EC 4.2.1.51). Catalysed by chorismate mutase / prephenate dehydratase: pheA.
Phenylpyruvate => L-Phenylalanine. L-Phenylalanine + 2-Oxoglutarate <=> Phenylpyruvate + L-Glutamate (R00694, EC 2.6.1.1, 2.6.1.9). Catalysed by aspartate aminotransferase: aatA; histidinol-phosphate aminotransferase: hisC.
L-Arogenate => L-Phenylalanine. L-Arogenate <=> L-Phenylalanine + H2O + CO2 (R00691, EC 4.2.1.51). Catalysed by chorismate mutase / prephenate dehydratase: pheA.
D-Ribose 5-phosphate => 5-Phospho-alpha-D-ribose 1-diphosphate. ATP + D-Ribose 5-phosphate <=> AMP + 5-Phospho-alpha-D-ribose 1-diphosphate (R01049, EC 2.7.6.1). Catalysed by ribose-phosphate pyrophosphokinase: prs (LEPBI_I0236).
3-Methyl-2-oxobutanoic acid => alpha-Isopropylmalate. alpha-Isopropylmalate + CoA <=> Acetyl-CoA + 3-Methyl-2-oxobutanoic acid + H2O (R01213, EC 2.3.3.13). Catalysed by 2-isopropylmalate synthase: leuA2 (LEPBI_I1108), leuA (LEPBI_I1845).
alpha-Isopropylmalate => (2R,3S)-3-Isopropylmalate. (2R,3S)-3-Isopropylmalate <=> alpha-Isopropylmalate (R10170, EC 4.2.1.33). Catalysed by 3-isopropylmalate/(R)-2-methylmalate dehydratase large subunit: leuC1, leuC2; 3-isopropylmalate/(R)-2-methylmalate dehydratase small subunit: leuD1, leuD2.
(2R,3S)-3-Isopropylmalate => 4-Methyl-2-oxopentanoate. (2R,3S)-3-Isopropylmalate + NAD+ <=> 4-Methyl-2-oxopentanoate + CO2 + NADH + H+ (R10052, EC 1.1.1.85). Catalysed by 3-isopropylmalate dehydrogenase: leuB.
L-Aspartate <=> Oxaloacetate. L-Aspartate + 2-Oxoglutarate <=> Oxaloacetate + L-Glutamate (R00355, EC 2.6.1.1). Catalysed by aspartate aminotransferase: aatA.
L-Glutamate => L-Glutamine. ATP + L-Glutamate + Ammonia <=> ADP + Orthophosphate + L-Glutamine (R00253, EC 6.3.1.2). Catalysed by glutamine synthetase: glnA (LEPBI_I1418).
L-Glutamine => L-Glutamate. 2 L-Glutamate + NADP+ <=> L-Glutamine + 2-Oxoglutarate + NADPH + H+ (R00114, EC 1.4.1.13). Catalysed by glutamate synthase (NADPH) large chain: gltB (LEPBI_II0067); glutamate synthase (NADPH) small chain: gltD (LEPBI_II0066).
Glycine <=> L-Serine. 5,10-Methylenetetrahydrofolate + Glycine + H2O <=> Tetrahydrofolate + L-Serine (R00945, EC 2.1.2.1). Catalysed by glycine hydroxymethyltransferase: glyA (LEPBI_I1006).
L-Serine => Pyruvate. L-Serine <=> Pyruvate + Ammonia (R00220, EC 4.3.1.19). Catalysed by threonine dehydratase: ilvA.
2-Oxoglutarate <=> L-Glutamate. L-Alanine + 2-Oxoglutarate <=> Pyruvate + L-Glutamate (R00258, EC 2.6.1.2). Catalysed by alanine-synthesizing transaminase: LEPBI_I3256.
(S)-1-Pyrroline-5-carboxylate => L-Proline. L-Proline + NAD+ <=> (S)-1-Pyrroline-5-carboxylate + NADH + H+ (R01248, EC 1.5.1.2). Catalysed by pyrroline-5-carboxylate reductase: proC.
O-Phospho-L-serine => L-Cysteine. O-Phospho-L-serine + Hydrogen sulfide <=> L-Cysteine + Orthophosphate (R07274, EC 2.5.1.47). Catalysed by cysteine synthase: cysK1, cysM, cysK2.
L-Histidinol => L-Histidine. L-Histidinol + 2 NAD+ + H2O <=> L-Histidine + 2 NADH + 2 H+ (R01158, EC 1.1.1.23). Catalysed by histidinol dehydrogenase: hisD.
L-Leucine <=> 4-Methyl-2-oxopentanoate. L-Leucine + 2-Oxoglutarate <=> 4-Methyl-2-oxopentanoate + L-Glutamate (R01090, EC 2.6.1.42). Catalysed by branched-chain amino acid aminotransferase: ilvE.

[Modules complete in this genome]
Lysine biosynthesis, DAP aminotransferase pathway, aspartate => lysine (M00527)
Valine/isoleucine biosynthesis, pyruvate => valine / 2-oxobutanoate => isoleucine (M00019)
Serine biosynthesis, glycerate-3P => serine (M00020)
Cysteine biosynthesis, serine => cysteine (M00021)
Tryptophan biosynthesis, chorismate => tryptophan (M00023)
Ornithine biosynthesis, glutamate => ornithine (M00028)
Citrate cycle, first carbon oxidation, oxaloacetate => 2-oxoglutarate (M00010)
Glycolysis, core module involving three-carbon compounds (M00002)
PRPP biosynthesis, ribose-5P => PRPP (M00005)
Pentose phosphate pathway, non-oxidative phase, fructose-6P => ribose-5P (M00007)
Proline biosynthesis, glutamate => proline (M00015)
Threonine biosynthesis, aspartate => homoserine => threonine (M00018)
Isoleucine biosynthesis, pyruvate => 2-oxobutanoate (M00535)
Isoleucine biosynthesis, threonine => 2-oxobutanoate => isoleucine (M00570)
Leucine biosynthesis, 2-oxoisovalerate => 2-oxoisocaproate (M00432)
Arginine biosynthesis, ornithine => arginine (M00844)
